AGORA2 Escherichia coli J53: Plant polysaccharide degradation
Organism: Escherichia coli J53
6 reactions and 5 genes.

- Apigenin 7-O-beta-D-glucoside + UDP-apiose ⇌ Apigenin 7-O-[beta-D-apiosyl-(1->2)-beta-D-glucoside] + H+ + UDP in the cytosol. UDP-apiose:apigenin 7-O-beta-D-glucoside 2-O-beta-D-apiofuranosyltransferase, encoded by OQE_RS04845.
- L-arabinose + ATP ⇌ ADP + beta-L-Arabinose 1-phosphate in the cytosol. ATP:L-arabinose 1-phosphotransferase, encoded by WP_000144073.1 or OQE_RS00670.
- H2O + Melibiose → D-Galactose + D-glucose in the cytosol. a-galactosidase (melibiose) (EC 3.2.1.22), encoded by OQE_RS01715. MetaNetX MNXR93706.
- H2O + Stachyose ⇌ D-Galactose + Raffinose in the cytosol. a-galactosidase (stachyose) (EC 3.2.1.22), encoded by OQE_RS01715. MetaNetX MNXR35877.
- H2O + Raffinose → D-Galactose + Sucrose in the cytosol. Raffinose galactohydrolase (EC 3.2.1.22), encoded by OQE_RS01715. MetaNetX MNXR32322.
- H2O + Sucrose → D-Fructose + D-glucose in the cytosol. sucrose hydrolyzing enzyme (EC 3.2.1.26), encoded by OQE_RS06310. MetaNetX MNXR93687.

Genes: OQE_RS04845, WP_000144073.1, OQE_RS00670, OQE_RS01715, OQE_RS06310